Reactions with no subsystem in an organism or community that the file does not name (part 104 of 106)
Subsystem of modelKMX_Humantransferin (edkerk/pcSecYeastSpecies), a genome-scale metabolic model of an organism or community that the file does not name. It holds 17128 reactions and 738 genes.

17028. r_KLMA_50170_peptide_translation
   513 ATP + 1026 H2O + 513 GTP + 24 Val-tRNA(Val) + 14 Ile-tRNA(Ile) + 25 Leu-tRNA(Leu) + 2 Trp-tRNA(Trp) + 4 Met-tRNA(Met) + Cys-tRNA(Cys) + 5 His-tRNA(His) + 3 Tyr-tRNA(Tyr) + 15 Ala-tRNA(Ala) + 13 Asn-tRNA(Asn) + 11 Gln-tRNA(Gln) + 13 Gly-tRNA(Gly) + 33 Lys-tRNA(Lys) + 10 Phe-tRNA(Phe) + 5 Pro-tRNA(Pro) + 17 Ser-tRNA(Ser) + 16 Thr-tRNA(Thr) + 12 Asp-tRNA(Asp) + 16 s_0428 + 17 s_0748 => 1026 H+ + 513 ADP + 1026 phosphate + 513 GDP + 24 tRNA(Val), cytoplasmic + 14 tRNA(Ile), cytoplasmic + 25 tRNA(Leu), cytoplasmic + 2 tRNA(Trp), cytoplasmic + 4 tRNA(Met), cytoplasmic + tRNA(Cys), cytoplasmic + 5 tRNA(His), cytoplasmic + 3 tRNA(Tyr), cytoplasmic + 15 tRNA(Ala), cytoplasmic + 13 tRNA(Asn), cytoplasmic + 11 tRNA(Gln), cytoplasmic + 13 tRNA(Gly), cytoplasmic + 33 tRNA(Lys), cytoplasmic + 10 tRNA(Phe), cytoplasmic + 5 tRNA(Pro), cytoplasmic + 17 tRNA(Ser), cytoplasmic + 16 tRNA(Thr), cytoplasmic + 12 tRNA(Asp), cytoplasmic + 16 s_1583 + 17 s_1591 + KLMA 50170 peptide  (cytoplasm)

17029. r_KLMA_50186_peptide_translation
   4003 ATP + 8006 H2O + 4003 GTP + 100 Val-tRNA(Val) + 121 Ile-tRNA(Ile) + 221 Leu-tRNA(Leu) + 21 Trp-tRNA(Trp) + 53 Met-tRNA(Met) + 34 Cys-tRNA(Cys) + 38 His-tRNA(His) + 65 Tyr-tRNA(Tyr) + 99 Ala-tRNA(Ala) + 116 Asn-tRNA(Asn) + 82 Gln-tRNA(Gln) + 84 Gly-tRNA(Gly) + 172 Lys-tRNA(Lys) + 94 Phe-tRNA(Phe) + 81 Pro-tRNA(Pro) + 185 Ser-tRNA(Ser) + 105 Thr-tRNA(Thr) + 121 Asp-tRNA(Asp) + 90 s_0428 + 119 s_0748 => 8006 H+ + 4003 ADP + 8006 phosphate + 4003 GDP + 100 tRNA(Val), cytoplasmic + 121 tRNA(Ile), cytoplasmic + 221 tRNA(Leu), cytoplasmic + 21 tRNA(Trp), cytoplasmic + 53 tRNA(Met), cytoplasmic + 34 tRNA(Cys), cytoplasmic + 38 tRNA(His), cytoplasmic + 65 tRNA(Tyr), cytoplasmic + 99 tRNA(Ala), cytoplasmic + 116 tRNA(Asn), cytoplasmic + 82 tRNA(Gln), cytoplasmic + 84 tRNA(Gly), cytoplasmic + 172 tRNA(Lys), cytoplasmic + 94 tRNA(Phe), cytoplasmic + 81 tRNA(Pro), cytoplasmic + 185 tRNA(Ser), cytoplasmic + 105 tRNA(Thr), cytoplasmic + 121 tRNA(Asp), cytoplasmic + 90 s_1583 + 119 s_1591 + KLMA 50186 peptide  (cytoplasm)

17030. r_KLMA_50194_peptide_translation
   313 ATP + 626 H2O + 313 GTP + 15 Val-tRNA(Val) + 11 Ile-tRNA(Ile) + 11 Leu-tRNA(Leu) + 2 Met-tRNA(Met) + 3 His-tRNA(His) + 3 Tyr-tRNA(Tyr) + 8 Ala-tRNA(Ala) + 5 Asn-tRNA(Asn) + 6 Gln-tRNA(Gln) + 6 Gly-tRNA(Gly) + 22 Lys-tRNA(Lys) + 9 Phe-tRNA(Phe) + 6 Pro-tRNA(Pro) + 15 Ser-tRNA(Ser) + 7 Thr-tRNA(Thr) + 8 Asp-tRNA(Asp) + 12 s_0428 + 7 s_0748 => 626 H+ + 313 ADP + 626 phosphate + 313 GDP + 15 tRNA(Val), cytoplasmic + 11 tRNA(Ile), cytoplasmic + 11 tRNA(Leu), cytoplasmic + 2 tRNA(Met), cytoplasmic + 3 tRNA(His), cytoplasmic + 3 tRNA(Tyr), cytoplasmic + 8 tRNA(Ala), cytoplasmic + 5 tRNA(Asn), cytoplasmic + 6 tRNA(Gln), cytoplasmic + 6 tRNA(Gly), cytoplasmic + 22 tRNA(Lys), cytoplasmic + 9 tRNA(Phe), cytoplasmic + 6 tRNA(Pro), cytoplasmic + 15 tRNA(Ser), cytoplasmic + 7 tRNA(Thr), cytoplasmic + 8 tRNA(Asp), cytoplasmic + 12 s_1583 + 7 s_1591 + KLMA 50194 peptide  (cytoplasm)

17031. r_KLMA_50200_peptide_translation
   625 ATP + 1250 H2O + 625 GTP + 36 Val-tRNA(Val) + 18 Ile-tRNA(Ile) + 22 Leu-tRNA(Leu) + Trp-tRNA(Trp) + 7 Met-tRNA(Met) + Cys-tRNA(Cys) + 3 His-tRNA(His) + 11 Tyr-tRNA(Tyr) + 38 Ala-tRNA(Ala) + 14 Asn-tRNA(Asn) + 7 Gln-tRNA(Gln) + 21 Gly-tRNA(Gly) + 20 Lys-tRNA(Lys) + 14 Phe-tRNA(Phe) + 14 Pro-tRNA(Pro) + 20 Ser-tRNA(Ser) + 11 Thr-tRNA(Thr) + 19 Asp-tRNA(Asp) + 10 s_0428 + 25 s_0748 => 1250 H+ + 625 ADP + 1250 phosphate + 625 GDP + 36 tRNA(Val), cytoplasmic + 18 tRNA(Ile), cytoplasmic + 22 tRNA(Leu), cytoplasmic + tRNA(Trp), cytoplasmic + 7 tRNA(Met), cytoplasmic + tRNA(Cys), cytoplasmic + 3 tRNA(His), cytoplasmic + 11 tRNA(Tyr), cytoplasmic + 38 tRNA(Ala), cytoplasmic + 14 tRNA(Asn), cytoplasmic + 7 tRNA(Gln), cytoplasmic + 21 tRNA(Gly), cytoplasmic + 20 tRNA(Lys), cytoplasmic + 14 tRNA(Phe), cytoplasmic + 14 tRNA(Pro), cytoplasmic + 20 tRNA(Ser), cytoplasmic + 11 tRNA(Thr), cytoplasmic + 19 tRNA(Asp), cytoplasmic + 10 s_1583 + 25 s_1591 + KLMA 50200 peptide  (cytoplasm)

17032. r_KLMA_50208_peptide_translation
   2143 ATP + 4286 H2O + 2143 GTP + 41 Val-tRNA(Val) + 54 Ile-tRNA(Ile) + 107 Leu-tRNA(Leu) + 10 Trp-tRNA(Trp) + 25 Met-tRNA(Met) + 2 Cys-tRNA(Cys) + 10 His-tRNA(His) + 28 Tyr-tRNA(Tyr) + 60 Ala-tRNA(Ala) + 56 Asn-tRNA(Asn) + 38 Gln-tRNA(Gln) + 47 Gly-tRNA(Gly) + 117 Lys-tRNA(Lys) + 40 Phe-tRNA(Phe) + 27 Pro-tRNA(Pro) + 103 Ser-tRNA(Ser) + 50 Thr-tRNA(Thr) + 100 Asp-tRNA(Asp) + 34 s_0428 + 122 s_0748 => 4286 H+ + 2143 ADP + 4286 phosphate + 2143 GDP + 41 tRNA(Val), cytoplasmic + 54 tRNA(Ile), cytoplasmic + 107 tRNA(Leu), cytoplasmic + 10 tRNA(Trp), cytoplasmic + 25 tRNA(Met), cytoplasmic + 2 tRNA(Cys), cytoplasmic + 10 tRNA(His), cytoplasmic + 28 tRNA(Tyr), cytoplasmic + 60 tRNA(Ala), cytoplasmic + 56 tRNA(Asn), cytoplasmic + 38 tRNA(Gln), cytoplasmic + 47 tRNA(Gly), cytoplasmic + 117 tRNA(Lys), cytoplasmic + 40 tRNA(Phe), cytoplasmic + 27 tRNA(Pro), cytoplasmic + 103 tRNA(Ser), cytoplasmic + 50 tRNA(Thr), cytoplasmic + 100 tRNA(Asp), cytoplasmic + 34 s_1583 + 122 s_1591 + KLMA 50208 peptide  (cytoplasm)

17033. r_KLMA_50210_peptide_translation
   219 ATP + 438 H2O + 219 GTP + 8 Val-tRNA(Val) + 4 Ile-tRNA(Ile) + 7 Leu-tRNA(Leu) + Trp-tRNA(Trp) + 4 Met-tRNA(Met) + 4 His-tRNA(His) + 3 Tyr-tRNA(Tyr) + 16 Ala-tRNA(Ala) + Asn-tRNA(Asn) + 4 Gln-tRNA(Gln) + 5 Gly-tRNA(Gly) + 19 Lys-tRNA(Lys) + 2 Phe-tRNA(Phe) + 4 Pro-tRNA(Pro) + 10 Ser-tRNA(Ser) + 2 Thr-tRNA(Thr) + 4 Asp-tRNA(Asp) + 6 s_0428 + 5 s_0748 => 438 H+ + 219 ADP + 438 phosphate + 219 GDP + 8 tRNA(Val), cytoplasmic + 4 tRNA(Ile), cytoplasmic + 7 tRNA(Leu), cytoplasmic + tRNA(Trp), cytoplasmic + 4 tRNA(Met), cytoplasmic + 4 tRNA(His), cytoplasmic + 3 tRNA(Tyr), cytoplasmic + 16 tRNA(Ala), cytoplasmic + tRNA(Asn), cytoplasmic + 4 tRNA(Gln), cytoplasmic + 5 tRNA(Gly), cytoplasmic + 19 tRNA(Lys), cytoplasmic + 2 tRNA(Phe), cytoplasmic + 4 tRNA(Pro), cytoplasmic + 10 tRNA(Ser), cytoplasmic + 2 tRNA(Thr), cytoplasmic + 4 tRNA(Asp), cytoplasmic + 6 s_1583 + 5 s_1591 + KLMA 50210 peptide  (cytoplasm)

17034. r_KLMA_50245_peptide_translation
   729 ATP + 1458 H2O + 729 GTP + 36 Val-tRNA(Val) + 16 Ile-tRNA(Ile) + 27 Leu-tRNA(Leu) + 5 Trp-tRNA(Trp) + 5 Met-tRNA(Met) + Cys-tRNA(Cys) + 8 His-tRNA(His) + 6 Tyr-tRNA(Tyr) + 41 Ala-tRNA(Ala) + 18 Asn-tRNA(Asn) + 16 Gln-tRNA(Gln) + 26 Gly-tRNA(Gly) + 32 Lys-tRNA(Lys) + 9 Phe-tRNA(Phe) + 17 Pro-tRNA(Pro) + 33 Ser-tRNA(Ser) + 21 Thr-tRNA(Thr) + 10 Asp-tRNA(Asp) + 25 s_0428 + 12 s_0748 => 1458 H+ + 729 ADP + 1458 phosphate + 729 GDP + 36 tRNA(Val), cytoplasmic + 16 tRNA(Ile), cytoplasmic + 27 tRNA(Leu), cytoplasmic + 5 tRNA(Trp), cytoplasmic + 5 tRNA(Met), cytoplasmic + tRNA(Cys), cytoplasmic + 8 tRNA(His), cytoplasmic + 6 tRNA(Tyr), cytoplasmic + 41 tRNA(Ala), cytoplasmic + 18 tRNA(Asn), cytoplasmic + 16 tRNA(Gln), cytoplasmic + 26 tRNA(Gly), cytoplasmic + 32 tRNA(Lys), cytoplasmic + 9 tRNA(Phe), cytoplasmic + 17 tRNA(Pro), cytoplasmic + 33 tRNA(Ser), cytoplasmic + 21 tRNA(Thr), cytoplasmic + 10 tRNA(Asp), cytoplasmic + 25 s_1583 + 12 s_1591 + KLMA 50245 peptide  (cytoplasm)

17035. r_KLMA_50262_peptide_translation
   263 ATP + 526 H2O + 263 GTP + 12 Val-tRNA(Val) + 12 Ile-tRNA(Ile) + 10 Leu-tRNA(Leu) + Trp-tRNA(Trp) + 4 Met-tRNA(Met) + Cys-tRNA(Cys) + 5 His-tRNA(His) + 4 Tyr-tRNA(Tyr) + 8 Ala-tRNA(Ala) + 7 Asn-tRNA(Asn) + 5 Gln-tRNA(Gln) + 10 Gly-tRNA(Gly) + 11 Lys-tRNA(Lys) + 5 Phe-tRNA(Phe) + 3 Pro-tRNA(Pro) + 8 Ser-tRNA(Ser) + 6 Thr-tRNA(Thr) + 5 Asp-tRNA(Asp) + 8 s_0428 + 6 s_0748 => 526 H+ + 263 ADP + 526 phosphate + 263 GDP + 12 tRNA(Val), cytoplasmic + 12 tRNA(Ile), cytoplasmic + 10 tRNA(Leu), cytoplasmic + tRNA(Trp), cytoplasmic + 4 tRNA(Met), cytoplasmic + tRNA(Cys), cytoplasmic + 5 tRNA(His), cytoplasmic + 4 tRNA(Tyr), cytoplasmic + 8 tRNA(Ala), cytoplasmic + 7 tRNA(Asn), cytoplasmic + 5 tRNA(Gln), cytoplasmic + 10 tRNA(Gly), cytoplasmic + 11 tRNA(Lys), cytoplasmic + 5 tRNA(Phe), cytoplasmic + 3 tRNA(Pro), cytoplasmic + 8 tRNA(Ser), cytoplasmic + 6 tRNA(Thr), cytoplasmic + 5 tRNA(Asp), cytoplasmic + 8 s_1583 + 6 s_1591 + KLMA 50262 peptide  (cytoplasm)

17036. r_KLMA_50264_peptide_translation
   271 ATP + 542 H2O + 271 GTP + 11 Val-tRNA(Val) + 7 Ile-tRNA(Ile) + 6 Leu-tRNA(Leu) + 4 Met-tRNA(Met) + Cys-tRNA(Cys) + 2 His-tRNA(His) + Tyr-tRNA(Tyr) + 18 Ala-tRNA(Ala) + 3 Asn-tRNA(Asn) + 3 Gln-tRNA(Gln) + 15 Gly-tRNA(Gly) + 9 Lys-tRNA(Lys) + 4 Phe-tRNA(Phe) + 5 Pro-tRNA(Pro) + 9 Ser-tRNA(Ser) + 10 Thr-tRNA(Thr) + 8 Asp-tRNA(Asp) + 15 s_0428 + 4 s_0748 => 542 H+ + 271 ADP + 542 phosphate + 271 GDP + 11 tRNA(Val), cytoplasmic + 7 tRNA(Ile), cytoplasmic + 6 tRNA(Leu), cytoplasmic + 4 tRNA(Met), cytoplasmic + tRNA(Cys), cytoplasmic + 2 tRNA(His), cytoplasmic + tRNA(Tyr), cytoplasmic + 18 tRNA(Ala), cytoplasmic + 3 tRNA(Asn), cytoplasmic + 3 tRNA(Gln), cytoplasmic + 15 tRNA(Gly), cytoplasmic + 9 tRNA(Lys), cytoplasmic + 4 tRNA(Phe), cytoplasmic + 5 tRNA(Pro), cytoplasmic + 9 tRNA(Ser), cytoplasmic + 10 tRNA(Thr), cytoplasmic + 8 tRNA(Asp), cytoplasmic + 15 s_1583 + 4 s_1591 + KLMA 50264 peptide  (cytoplasm)

17037. r_KLMA_50288_peptide_translation
   215 ATP + 430 H2O + 215 GTP + 7 Val-tRNA(Val) + 4 Ile-tRNA(Ile) + 11 Leu-tRNA(Leu) + Trp-tRNA(Trp) + 2 Met-tRNA(Met) + 3 His-tRNA(His) + 11 Tyr-tRNA(Tyr) + 4 Ala-tRNA(Ala) + 4 Asn-tRNA(Asn) + 8 Gln-tRNA(Gln) + 5 Gly-tRNA(Gly) + 12 Lys-tRNA(Lys) + 4 Phe-tRNA(Phe) + 5 Pro-tRNA(Pro) + 5 Ser-tRNA(Ser) + 6 Thr-tRNA(Thr) + 4 Asp-tRNA(Asp) + 3 s_0428 + 8 s_0748 => 430 H+ + 215 ADP + 430 phosphate + 215 GDP + 7 tRNA(Val), cytoplasmic + 4 tRNA(Ile), cytoplasmic + 11 tRNA(Leu), cytoplasmic + tRNA(Trp), cytoplasmic + 2 tRNA(Met), cytoplasmic + 3 tRNA(His), cytoplasmic + 11 tRNA(Tyr), cytoplasmic + 4 tRNA(Ala), cytoplasmic + 4 tRNA(Asn), cytoplasmic + 8 tRNA(Gln), cytoplasmic + 5 tRNA(Gly), cytoplasmic + 12 tRNA(Lys), cytoplasmic + 4 tRNA(Phe), cytoplasmic + 5 tRNA(Pro), cytoplasmic + 5 tRNA(Ser), cytoplasmic + 6 tRNA(Thr), cytoplasmic + 4 tRNA(Asp), cytoplasmic + 3 s_1583 + 8 s_1591 + KLMA 50288 peptide  (cytoplasm)

17038. r_KLMA_50291_peptide_translation
   3471 ATP + 6942 H2O + 3471 GTP + 146 Val-tRNA(Val) + 122 Ile-tRNA(Ile) + 145 Leu-tRNA(Leu) + 10 Trp-tRNA(Trp) + 23 Met-tRNA(Met) + 11 Cys-tRNA(Cys) + 29 His-tRNA(His) + 34 Tyr-tRNA(Tyr) + 95 Ala-tRNA(Ala) + 89 Asn-tRNA(Asn) + 61 Gln-tRNA(Gln) + 86 Gly-tRNA(Gly) + 185 Lys-tRNA(Lys) + 72 Phe-tRNA(Phe) + 48 Pro-tRNA(Pro) + 156 Ser-tRNA(Ser) + 95 Thr-tRNA(Thr) + 130 Asp-tRNA(Asp) + 55 s_0428 + 143 s_0748 => 6942 H+ + 3471 ADP + 6942 phosphate + 3471 GDP + 146 tRNA(Val), cytoplasmic + 122 tRNA(Ile), cytoplasmic + 145 tRNA(Leu), cytoplasmic + 10 tRNA(Trp), cytoplasmic + 23 tRNA(Met), cytoplasmic + 11 tRNA(Cys), cytoplasmic + 29 tRNA(His), cytoplasmic + 34 tRNA(Tyr), cytoplasmic + 95 tRNA(Ala), cytoplasmic + 89 tRNA(Asn), cytoplasmic + 61 tRNA(Gln), cytoplasmic + 86 tRNA(Gly), cytoplasmic + 185 tRNA(Lys), cytoplasmic + 72 tRNA(Phe), cytoplasmic + 48 tRNA(Pro), cytoplasmic + 156 tRNA(Ser), cytoplasmic + 95 tRNA(Thr), cytoplasmic + 130 tRNA(Asp), cytoplasmic + 55 s_1583 + 143 s_1591 + KLMA 50291 peptide  (cytoplasm)

17039. r_KLMA_50311_peptide_translation
   1035 ATP + 2070 H2O + 1035 GTP + 25 Val-tRNA(Val) + 29 Ile-tRNA(Ile) + 55 Leu-tRNA(Leu) + 2 Trp-tRNA(Trp) + 7 Met-tRNA(Met) + 3 Cys-tRNA(Cys) + 9 His-tRNA(His) + 15 Tyr-tRNA(Tyr) + 39 Ala-tRNA(Ala) + 23 Asn-tRNA(Asn) + 20 Gln-tRNA(Gln) + 26 Gly-tRNA(Gly) + 74 Lys-tRNA(Lys) + 17 Phe-tRNA(Phe) + 15 Pro-tRNA(Pro) + 37 Ser-tRNA(Ser) + 17 Thr-tRNA(Thr) + 34 Asp-tRNA(Asp) + 18 s_0428 + 52 s_0748 => 2070 H+ + 1035 ADP + 2070 phosphate + 1035 GDP + 25 tRNA(Val), cytoplasmic + 29 tRNA(Ile), cytoplasmic + 55 tRNA(Leu), cytoplasmic + 2 tRNA(Trp), cytoplasmic + 7 tRNA(Met), cytoplasmic + 3 tRNA(Cys), cytoplasmic + 9 tRNA(His), cytoplasmic + 15 tRNA(Tyr), cytoplasmic + 39 tRNA(Ala), cytoplasmic + 23 tRNA(Asn), cytoplasmic + 20 tRNA(Gln), cytoplasmic + 26 tRNA(Gly), cytoplasmic + 74 tRNA(Lys), cytoplasmic + 17 tRNA(Phe), cytoplasmic + 15 tRNA(Pro), cytoplasmic + 37 tRNA(Ser), cytoplasmic + 17 tRNA(Thr), cytoplasmic + 34 tRNA(Asp), cytoplasmic + 18 s_1583 + 52 s_1591 + KLMA 50311 peptide  (cytoplasm)

17040. r_KLMA_50356_peptide_translation
   1475 ATP + 2950 H2O + 1475 GTP + 62 Val-tRNA(Val) + 45 Ile-tRNA(Ile) + 71 Leu-tRNA(Leu) + 16 Trp-tRNA(Trp) + 15 Met-tRNA(Met) + 15 Cys-tRNA(Cys) + 13 His-tRNA(His) + 15 Tyr-tRNA(Tyr) + 30 Ala-tRNA(Ala) + 40 Asn-tRNA(Asn) + 25 Gln-tRNA(Gln) + 44 Gly-tRNA(Gly) + 56 Lys-tRNA(Lys) + 29 Phe-tRNA(Phe) + 19 Pro-tRNA(Pro) + 61 Ser-tRNA(Ser) + 50 Thr-tRNA(Thr) + 53 Asp-tRNA(Asp) + 32 s_0428 + 46 s_0748 => 2950 H+ + 1475 ADP + 2950 phosphate + 1475 GDP + 62 tRNA(Val), cytoplasmic + 45 tRNA(Ile), cytoplasmic + 71 tRNA(Leu), cytoplasmic + 16 tRNA(Trp), cytoplasmic + 15 tRNA(Met), cytoplasmic + 15 tRNA(Cys), cytoplasmic + 13 tRNA(His), cytoplasmic + 15 tRNA(Tyr), cytoplasmic + 30 tRNA(Ala), cytoplasmic + 40 tRNA(Asn), cytoplasmic + 25 tRNA(Gln), cytoplasmic + 44 tRNA(Gly), cytoplasmic + 56 tRNA(Lys), cytoplasmic + 29 tRNA(Phe), cytoplasmic + 19 tRNA(Pro), cytoplasmic + 61 tRNA(Ser), cytoplasmic + 50 tRNA(Thr), cytoplasmic + 53 tRNA(Asp), cytoplasmic + 32 s_1583 + 46 s_1591 + KLMA 50356 peptide  (cytoplasm)

17041. r_KLMA_50378_peptide_translation
   1061 ATP + 2122 H2O + 1061 GTP + 28 Val-tRNA(Val) + 25 Ile-tRNA(Ile) + 48 Leu-tRNA(Leu) + 5 Trp-tRNA(Trp) + 8 Met-tRNA(Met) + 2 Cys-tRNA(Cys) + 2 His-tRNA(His) + 13 Tyr-tRNA(Tyr) + 56 Ala-tRNA(Ala) + 26 Asn-tRNA(Asn) + 28 Gln-tRNA(Gln) + 29 Gly-tRNA(Gly) + 50 Lys-tRNA(Lys) + 13 Phe-tRNA(Phe) + 23 Pro-tRNA(Pro) + 40 Ser-tRNA(Ser) + 27 Thr-tRNA(Thr) + 32 Asp-tRNA(Asp) + 32 s_0428 + 43 s_0748 => 2122 H+ + 1061 ADP + 2122 phosphate + 1061 GDP + 28 tRNA(Val), cytoplasmic + 25 tRNA(Ile), cytoplasmic + 48 tRNA(Leu), cytoplasmic + 5 tRNA(Trp), cytoplasmic + 8 tRNA(Met), cytoplasmic + 2 tRNA(Cys), cytoplasmic + 2 tRNA(His), cytoplasmic + 13 tRNA(Tyr), cytoplasmic + 56 tRNA(Ala), cytoplasmic + 26 tRNA(Asn), cytoplasmic + 28 tRNA(Gln), cytoplasmic + 29 tRNA(Gly), cytoplasmic + 50 tRNA(Lys), cytoplasmic + 13 tRNA(Phe), cytoplasmic + 23 tRNA(Pro), cytoplasmic + 40 tRNA(Ser), cytoplasmic + 27 tRNA(Thr), cytoplasmic + 32 tRNA(Asp), cytoplasmic + 32 s_1583 + 43 s_1591 + KLMA 50378 peptide  (cytoplasm)

17042. r_KLMA_50385_peptide_translation
   489 ATP + 978 H2O + 489 GTP + 16 Val-tRNA(Val) + 11 Ile-tRNA(Ile) + 14 Leu-tRNA(Leu) + 3 Trp-tRNA(Trp) + 6 Met-tRNA(Met) + 3 His-tRNA(His) + 9 Tyr-tRNA(Tyr) + 11 Ala-tRNA(Ala) + 14 Asn-tRNA(Asn) + 11 Gln-tRNA(Gln) + 12 Gly-tRNA(Gly) + 35 Lys-tRNA(Lys) + 6 Phe-tRNA(Phe) + 4 Pro-tRNA(Pro) + 18 Ser-tRNA(Ser) + 7 Thr-tRNA(Thr) + 19 Asp-tRNA(Asp) + 17 s_0428 + 28 s_0748 => 978 H+ + 489 ADP + 978 phosphate + 489 GDP + 16 tRNA(Val), cytoplasmic + 11 tRNA(Ile), cytoplasmic + 14 tRNA(Leu), cytoplasmic + 3 tRNA(Trp), cytoplasmic + 6 tRNA(Met), cytoplasmic + 3 tRNA(His), cytoplasmic + 9 tRNA(Tyr), cytoplasmic + 11 tRNA(Ala), cytoplasmic + 14 tRNA(Asn), cytoplasmic + 11 tRNA(Gln), cytoplasmic + 12 tRNA(Gly), cytoplasmic + 35 tRNA(Lys), cytoplasmic + 6 tRNA(Phe), cytoplasmic + 4 tRNA(Pro), cytoplasmic + 18 tRNA(Ser), cytoplasmic + 7 tRNA(Thr), cytoplasmic + 19 tRNA(Asp), cytoplasmic + 17 s_1583 + 28 s_1591 + KLMA 50385 peptide  (cytoplasm)

17043. r_KLMA_50418_peptide_translation
   819 ATP + 1638 H2O + 819 GTP + 20 Val-tRNA(Val) + 21 Ile-tRNA(Ile) + 48 Leu-tRNA(Leu) + 3 Trp-tRNA(Trp) + 8 Met-tRNA(Met) + 2 Cys-tRNA(Cys) + 8 His-tRNA(His) + 24 Tyr-tRNA(Tyr) + 31 Ala-tRNA(Ala) + 15 Asn-tRNA(Asn) + 14 Gln-tRNA(Gln) + 18 Gly-tRNA(Gly) + 32 Lys-tRNA(Lys) + 15 Phe-tRNA(Phe) + 11 Pro-tRNA(Pro) + 29 Ser-tRNA(Ser) + 27 Thr-tRNA(Thr) + 24 Asp-tRNA(Asp) + 18 s_0428 + 41 s_0748 => 1638 H+ + 819 ADP + 1638 phosphate + 819 GDP + 20 tRNA(Val), cytoplasmic + 21 tRNA(Ile), cytoplasmic + 48 tRNA(Leu), cytoplasmic + 3 tRNA(Trp), cytoplasmic + 8 tRNA(Met), cytoplasmic + 2 tRNA(Cys), cytoplasmic + 8 tRNA(His), cytoplasmic + 24 tRNA(Tyr), cytoplasmic + 31 tRNA(Ala), cytoplasmic + 15 tRNA(Asn), cytoplasmic + 14 tRNA(Gln), cytoplasmic + 18 tRNA(Gly), cytoplasmic + 32 tRNA(Lys), cytoplasmic + 15 tRNA(Phe), cytoplasmic + 11 tRNA(Pro), cytoplasmic + 29 tRNA(Ser), cytoplasmic + 27 tRNA(Thr), cytoplasmic + 24 tRNA(Asp), cytoplasmic + 18 s_1583 + 41 s_1591 + KLMA 50418 peptide  (cytoplasm)

17044. r_KLMA_50424_peptide_translation
   2417 ATP + 4834 H2O + 2417 GTP + 74 Val-tRNA(Val) + 65 Ile-tRNA(Ile) + 142 Leu-tRNA(Leu) + 8 Trp-tRNA(Trp) + 18 Met-tRNA(Met) + 16 Cys-tRNA(Cys) + 24 His-tRNA(His) + 47 Tyr-tRNA(Tyr) + 59 Ala-tRNA(Ala) + 62 Asn-tRNA(Asn) + 48 Gln-tRNA(Gln) + 52 Gly-tRNA(Gly) + 110 Lys-tRNA(Lys) + 73 Phe-tRNA(Phe) + 52 Pro-tRNA(Pro) + 116 Ser-tRNA(Ser) + 63 Thr-tRNA(Thr) + 53 Asp-tRNA(Asp) + 34 s_0428 + 92 s_0748 => 4834 H+ + 2417 ADP + 4834 phosphate + 2417 GDP + 74 tRNA(Val), cytoplasmic + 65 tRNA(Ile), cytoplasmic + 142 tRNA(Leu), cytoplasmic + 8 tRNA(Trp), cytoplasmic + 18 tRNA(Met), cytoplasmic + 16 tRNA(Cys), cytoplasmic + 24 tRNA(His), cytoplasmic + 47 tRNA(Tyr), cytoplasmic + 59 tRNA(Ala), cytoplasmic + 62 tRNA(Asn), cytoplasmic + 48 tRNA(Gln), cytoplasmic + 52 tRNA(Gly), cytoplasmic + 110 tRNA(Lys), cytoplasmic + 73 tRNA(Phe), cytoplasmic + 52 tRNA(Pro), cytoplasmic + 116 tRNA(Ser), cytoplasmic + 63 tRNA(Thr), cytoplasmic + 53 tRNA(Asp), cytoplasmic + 34 s_1583 + 92 s_1591 + KLMA 50424 peptide  (cytoplasm)

17045. r_KLMA_50430_peptide_translation
   1797 ATP + 3594 H2O + 1797 GTP + 54 Val-tRNA(Val) + 34 Ile-tRNA(Ile) + 75 Leu-tRNA(Leu) + 3 Trp-tRNA(Trp) + 20 Met-tRNA(Met) + 2 Cys-tRNA(Cys) + 9 His-tRNA(His) + 11 Tyr-tRNA(Tyr) + 69 Ala-tRNA(Ala) + 36 Asn-tRNA(Asn) + 48 Gln-tRNA(Gln) + 52 Gly-tRNA(Gly) + 97 Lys-tRNA(Lys) + 46 Phe-tRNA(Phe) + 31 Pro-tRNA(Pro) + 65 Ser-tRNA(Ser) + 35 Thr-tRNA(Thr) + 76 Asp-tRNA(Asp) + 49 s_0428 + 86 s_0748 => 3594 H+ + 1797 ADP + 3594 phosphate + 1797 GDP + 54 tRNA(Val), cytoplasmic + 34 tRNA(Ile), cytoplasmic + 75 tRNA(Leu), cytoplasmic + 3 tRNA(Trp), cytoplasmic + 20 tRNA(Met), cytoplasmic + 2 tRNA(Cys), cytoplasmic + 9 tRNA(His), cytoplasmic + 11 tRNA(Tyr), cytoplasmic + 69 tRNA(Ala), cytoplasmic + 36 tRNA(Asn), cytoplasmic + 48 tRNA(Gln), cytoplasmic + 52 tRNA(Gly), cytoplasmic + 97 tRNA(Lys), cytoplasmic + 46 tRNA(Phe), cytoplasmic + 31 tRNA(Pro), cytoplasmic + 65 tRNA(Ser), cytoplasmic + 35 tRNA(Thr), cytoplasmic + 76 tRNA(Asp), cytoplasmic + 49 s_1583 + 86 s_1591 + KLMA 50430 peptide  (cytoplasm)

17046. r_KLMA_50445_peptide_translation
   1211 ATP + 2422 H2O + 1211 GTP + 35 Val-tRNA(Val) + 29 Ile-tRNA(Ile) + 57 Leu-tRNA(Leu) + 4 Trp-tRNA(Trp) + 8 Met-tRNA(Met) + 4 Cys-tRNA(Cys) + 8 His-tRNA(His) + 23 Tyr-tRNA(Tyr) + 38 Ala-tRNA(Ala) + 24 Asn-tRNA(Asn) + 28 Gln-tRNA(Gln) + 25 Gly-tRNA(Gly) + 70 Lys-tRNA(Lys) + 22 Phe-tRNA(Phe) + 25 Pro-tRNA(Pro) + 36 Ser-tRNA(Ser) + 22 Thr-tRNA(Thr) + 50 Asp-tRNA(Asp) + 28 s_0428 + 69 s_0748 => 2422 H+ + 1211 ADP + 2422 phosphate + 1211 GDP + 35 tRNA(Val), cytoplasmic + 29 tRNA(Ile), cytoplasmic + 57 tRNA(Leu), cytoplasmic + 4 tRNA(Trp), cytoplasmic + 8 tRNA(Met), cytoplasmic + 4 tRNA(Cys), cytoplasmic + 8 tRNA(His), cytoplasmic + 23 tRNA(Tyr), cytoplasmic + 38 tRNA(Ala), cytoplasmic + 24 tRNA(Asn), cytoplasmic + 28 tRNA(Gln), cytoplasmic + 25 tRNA(Gly), cytoplasmic + 70 tRNA(Lys), cytoplasmic + 22 tRNA(Phe), cytoplasmic + 25 tRNA(Pro), cytoplasmic + 36 tRNA(Ser), cytoplasmic + 22 tRNA(Thr), cytoplasmic + 50 tRNA(Asp), cytoplasmic + 28 s_1583 + 69 s_1591 + KLMA 50445 peptide  (cytoplasm)

17047. r_KLMA_50466_peptide_translation
   863 ATP + 1726 H2O + 863 GTP + 43 Val-tRNA(Val) + 24 Ile-tRNA(Ile) + 36 Leu-tRNA(Leu) + 8 Trp-tRNA(Trp) + 15 Met-tRNA(Met) + 10 Cys-tRNA(Cys) + 11 His-tRNA(His) + 5 Tyr-tRNA(Tyr) + 25 Ala-tRNA(Ala) + 30 Asn-tRNA(Asn) + 12 Gln-tRNA(Gln) + 39 Gly-tRNA(Gly) + 19 Lys-tRNA(Lys) + 18 Phe-tRNA(Phe) + 16 Pro-tRNA(Pro) + 34 Ser-tRNA(Ser) + 20 Thr-tRNA(Thr) + 28 Asp-tRNA(Asp) + 3 s_0428 + 35 s_0748 => 1726 H+ + 863 ADP + 1726 phosphate + 863 GDP + 43 tRNA(Val), cytoplasmic + 24 tRNA(Ile), cytoplasmic + 36 tRNA(Leu), cytoplasmic + 8 tRNA(Trp), cytoplasmic + 15 tRNA(Met), cytoplasmic + 10 tRNA(Cys), cytoplasmic + 11 tRNA(His), cytoplasmic + 5 tRNA(Tyr), cytoplasmic + 25 tRNA(Ala), cytoplasmic + 30 tRNA(Asn), cytoplasmic + 12 tRNA(Gln), cytoplasmic + 39 tRNA(Gly), cytoplasmic + 19 tRNA(Lys), cytoplasmic + 18 tRNA(Phe), cytoplasmic + 16 tRNA(Pro), cytoplasmic + 34 tRNA(Ser), cytoplasmic + 20 tRNA(Thr), cytoplasmic + 28 tRNA(Asp), cytoplasmic + 3 s_1583 + 35 s_1591 + KLMA 50466 peptide  (cytoplasm)

17048. r_KLMA_50473_peptide_translation
   511 ATP + 1022 H2O + 511 GTP + 19 Val-tRNA(Val) + 18 Ile-tRNA(Ile) + 16 Leu-tRNA(Leu) + Trp-tRNA(Trp) + 3 Met-tRNA(Met) + 10 His-tRNA(His) + 7 Tyr-tRNA(Tyr) + 24 Ala-tRNA(Ala) + 12 Asn-tRNA(Asn) + 8 Gln-tRNA(Gln) + 35 Gly-tRNA(Gly) + 20 Lys-tRNA(Lys) + 5 Phe-tRNA(Phe) + 11 Pro-tRNA(Pro) + 14 Ser-tRNA(Ser) + 10 Thr-tRNA(Thr) + 9 Asp-tRNA(Asp) + 25 s_0428 + 8 s_0748 => 1022 H+ + 511 ADP + 1022 phosphate + 511 GDP + 19 tRNA(Val), cytoplasmic + 18 tRNA(Ile), cytoplasmic + 16 tRNA(Leu), cytoplasmic + tRNA(Trp), cytoplasmic + 3 tRNA(Met), cytoplasmic + 10 tRNA(His), cytoplasmic + 7 tRNA(Tyr), cytoplasmic + 24 tRNA(Ala), cytoplasmic + 12 tRNA(Asn), cytoplasmic + 8 tRNA(Gln), cytoplasmic + 35 tRNA(Gly), cytoplasmic + 20 tRNA(Lys), cytoplasmic + 5 tRNA(Phe), cytoplasmic + 11 tRNA(Pro), cytoplasmic + 14 tRNA(Ser), cytoplasmic + 10 tRNA(Thr), cytoplasmic + 9 tRNA(Asp), cytoplasmic + 25 s_1583 + 8 s_1591 + KLMA 50473 peptide  (cytoplasm)

17049. r_KLMA_50474_peptide_translation
   137 ATP + 274 H2O + 137 GTP + Val-tRNA(Val) + Ile-tRNA(Ile) + 3 Leu-tRNA(Leu) + 3 Met-tRNA(Met) + 5 His-tRNA(His) + 2 Tyr-tRNA(Tyr) + 11 Ala-tRNA(Ala) + 4 Asn-tRNA(Asn) + Gln-tRNA(Gln) + 3 Gly-tRNA(Gly) + 15 Lys-tRNA(Lys) + 3 Phe-tRNA(Phe) + 2 Pro-tRNA(Pro) + 2 Ser-tRNA(Ser) + 4 Thr-tRNA(Thr) + Asp-tRNA(Asp) + 4 s_0428 + 3 s_0748 => 274 H+ + 137 ADP + 274 phosphate + 137 GDP + tRNA(Val), cytoplasmic + tRNA(Ile), cytoplasmic + 3 tRNA(Leu), cytoplasmic + 3 tRNA(Met), cytoplasmic + 5 tRNA(His), cytoplasmic + 2 tRNA(Tyr), cytoplasmic + 11 tRNA(Ala), cytoplasmic + 4 tRNA(Asn), cytoplasmic + tRNA(Gln), cytoplasmic + 3 tRNA(Gly), cytoplasmic + 15 tRNA(Lys), cytoplasmic + 3 tRNA(Phe), cytoplasmic + 2 tRNA(Pro), cytoplasmic + 2 tRNA(Ser), cytoplasmic + 4 tRNA(Thr), cytoplasmic + tRNA(Asp), cytoplasmic + 4 s_1583 + 3 s_1591 + KLMA 50474 peptide  (cytoplasm)

17050. r_KLMA_50487_peptide_translation
   1875 ATP + 3750 H2O + 1875 GTP + 75 Val-tRNA(Val) + 55 Ile-tRNA(Ile) + 97 Leu-tRNA(Leu) + 19 Trp-tRNA(Trp) + 19 Met-tRNA(Met) + 13 Cys-tRNA(Cys) + 20 His-tRNA(His) + 17 Tyr-tRNA(Tyr) + 47 Ala-tRNA(Ala) + 38 Asn-tRNA(Asn) + 34 Gln-tRNA(Gln) + 55 Gly-tRNA(Gly) + 85 Lys-tRNA(Lys) + 38 Phe-tRNA(Phe) + 20 Pro-tRNA(Pro) + 78 Ser-tRNA(Ser) + 56 Thr-tRNA(Thr) + 67 Asp-tRNA(Asp) + 36 s_0428 + 68 s_0748 => 3750 H+ + 1875 ADP + 3750 phosphate + 1875 GDP + 75 tRNA(Val), cytoplasmic + 55 tRNA(Ile), cytoplasmic + 97 tRNA(Leu), cytoplasmic + 19 tRNA(Trp), cytoplasmic + 19 tRNA(Met), cytoplasmic + 13 tRNA(Cys), cytoplasmic + 20 tRNA(His), cytoplasmic + 17 tRNA(Tyr), cytoplasmic + 47 tRNA(Ala), cytoplasmic + 38 tRNA(Asn), cytoplasmic + 34 tRNA(Gln), cytoplasmic + 55 tRNA(Gly), cytoplasmic + 85 tRNA(Lys), cytoplasmic + 38 tRNA(Phe), cytoplasmic + 20 tRNA(Pro), cytoplasmic + 78 tRNA(Ser), cytoplasmic + 56 tRNA(Thr), cytoplasmic + 67 tRNA(Asp), cytoplasmic + 36 s_1583 + 68 s_1591 + KLMA 50487 peptide  (cytoplasm)

17051. r_KLMA_50559_peptide_translation
   305 ATP + 610 H2O + 305 GTP + 9 Val-tRNA(Val) + 9 Ile-tRNA(Ile) + 14 Leu-tRNA(Leu) + 2 Met-tRNA(Met) + 4 Cys-tRNA(Cys) + 5 His-tRNA(His) + 5 Tyr-tRNA(Tyr) + 5 Ala-tRNA(Ala) + 5 Asn-tRNA(Asn) + 7 Gln-tRNA(Gln) + 13 Gly-tRNA(Gly) + 25 Lys-tRNA(Lys) + 4 Phe-tRNA(Phe) + 4 Pro-tRNA(Pro) + 7 Ser-tRNA(Ser) + 12 Thr-tRNA(Thr) + 8 Asp-tRNA(Asp) + 7 s_0428 + 7 s_0748 => 610 H+ + 305 ADP + 610 phosphate + 305 GDP + 9 tRNA(Val), cytoplasmic + 9 tRNA(Ile), cytoplasmic + 14 tRNA(Leu), cytoplasmic + 2 tRNA(Met), cytoplasmic + 4 tRNA(Cys), cytoplasmic + 5 tRNA(His), cytoplasmic + 5 tRNA(Tyr), cytoplasmic + 5 tRNA(Ala), cytoplasmic + 5 tRNA(Asn), cytoplasmic + 7 tRNA(Gln), cytoplasmic + 13 tRNA(Gly), cytoplasmic + 25 tRNA(Lys), cytoplasmic + 4 tRNA(Phe), cytoplasmic + 4 tRNA(Pro), cytoplasmic + 7 tRNA(Ser), cytoplasmic + 12 tRNA(Thr), cytoplasmic + 8 tRNA(Asp), cytoplasmic + 7 s_1583 + 7 s_1591 + KLMA 50559 peptide  (cytoplasm)

17052. r_KLMA_50616_peptide_translation
   1521 ATP + 3042 H2O + 1521 GTP + 32 Val-tRNA(Val) + 44 Ile-tRNA(Ile) + 57 Leu-tRNA(Leu) + 2 Trp-tRNA(Trp) + 17 Met-tRNA(Met) + 6 Cys-tRNA(Cys) + 16 His-tRNA(His) + 26 Tyr-tRNA(Tyr) + 23 Ala-tRNA(Ala) + 55 Asn-tRNA(Asn) + 32 Gln-tRNA(Gln) + 42 Gly-tRNA(Gly) + 75 Lys-tRNA(Lys) + 28 Phe-tRNA(Phe) + 26 Pro-tRNA(Pro) + 66 Ser-tRNA(Ser) + 42 Thr-tRNA(Thr) + 61 Asp-tRNA(Asp) + 37 s_0428 + 73 s_0748 => 3042 H+ + 1521 ADP + 3042 phosphate + 1521 GDP + 32 tRNA(Val), cytoplasmic + 44 tRNA(Ile), cytoplasmic + 57 tRNA(Leu), cytoplasmic + 2 tRNA(Trp), cytoplasmic + 17 tRNA(Met), cytoplasmic + 6 tRNA(Cys), cytoplasmic + 16 tRNA(His), cytoplasmic + 26 tRNA(Tyr), cytoplasmic + 23 tRNA(Ala), cytoplasmic + 55 tRNA(Asn), cytoplasmic + 32 tRNA(Gln), cytoplasmic + 42 tRNA(Gly), cytoplasmic + 75 tRNA(Lys), cytoplasmic + 28 tRNA(Phe), cytoplasmic + 26 tRNA(Pro), cytoplasmic + 66 tRNA(Ser), cytoplasmic + 42 tRNA(Thr), cytoplasmic + 61 tRNA(Asp), cytoplasmic + 37 s_1583 + 73 s_1591 + KLMA 50616 peptide  (cytoplasm)

17053. r_KLMA_50618_peptide_translation
   1231 ATP + 2462 H2O + 1231 GTP + 17 Val-tRNA(Val) + 29 Ile-tRNA(Ile) + 44 Leu-tRNA(Leu) + 5 Trp-tRNA(Trp) + 15 Met-tRNA(Met) + 7 Cys-tRNA(Cys) + 10 His-tRNA(His) + 26 Tyr-tRNA(Tyr) + 36 Ala-tRNA(Ala) + 48 Asn-tRNA(Asn) + 19 Gln-tRNA(Gln) + 17 Gly-tRNA(Gly) + 76 Lys-tRNA(Lys) + 25 Phe-tRNA(Phe) + 6 Pro-tRNA(Pro) + 58 Ser-tRNA(Ser) + 31 Thr-tRNA(Thr) + 59 Asp-tRNA(Asp) + 28 s_0428 + 59 s_0748 => 2462 H+ + 1231 ADP + 2462 phosphate + 1231 GDP + 17 tRNA(Val), cytoplasmic + 29 tRNA(Ile), cytoplasmic + 44 tRNA(Leu), cytoplasmic + 5 tRNA(Trp), cytoplasmic + 15 tRNA(Met), cytoplasmic + 7 tRNA(Cys), cytoplasmic + 10 tRNA(His), cytoplasmic + 26 tRNA(Tyr), cytoplasmic + 36 tRNA(Ala), cytoplasmic + 48 tRNA(Asn), cytoplasmic + 19 tRNA(Gln), cytoplasmic + 17 tRNA(Gly), cytoplasmic + 76 tRNA(Lys), cytoplasmic + 25 tRNA(Phe), cytoplasmic + 6 tRNA(Pro), cytoplasmic + 58 tRNA(Ser), cytoplasmic + 31 tRNA(Thr), cytoplasmic + 59 tRNA(Asp), cytoplasmic + 28 s_1583 + 59 s_1591 + KLMA 50618 peptide  (cytoplasm)

17054. r_KLMA_60008_peptide_translation
   1813 ATP + 3626 H2O + 1813 GTP + 36 Val-tRNA(Val) + 68 Ile-tRNA(Ile) + 110 Leu-tRNA(Leu) + 7 Trp-tRNA(Trp) + 30 Met-tRNA(Met) + 6 Cys-tRNA(Cys) + 20 His-tRNA(His) + 40 Tyr-tRNA(Tyr) + 33 Ala-tRNA(Ala) + 62 Asn-tRNA(Asn) + 26 Gln-tRNA(Gln) + 33 Gly-tRNA(Gly) + 59 Lys-tRNA(Lys) + 64 Phe-tRNA(Phe) + 29 Pro-tRNA(Pro) + 66 Ser-tRNA(Ser) + 45 Thr-tRNA(Thr) + 55 Asp-tRNA(Asp) + 50 s_0428 + 67 s_0748 => 3626 H+ + 1813 ADP + 3626 phosphate + 1813 GDP + 36 tRNA(Val), cytoplasmic + 68 tRNA(Ile), cytoplasmic + 110 tRNA(Leu), cytoplasmic + 7 tRNA(Trp), cytoplasmic + 30 tRNA(Met), cytoplasmic + 6 tRNA(Cys), cytoplasmic + 20 tRNA(His), cytoplasmic + 40 tRNA(Tyr), cytoplasmic + 33 tRNA(Ala), cytoplasmic + 62 tRNA(Asn), cytoplasmic + 26 tRNA(Gln), cytoplasmic + 33 tRNA(Gly), cytoplasmic + 59 tRNA(Lys), cytoplasmic + 64 tRNA(Phe), cytoplasmic + 29 tRNA(Pro), cytoplasmic + 66 tRNA(Ser), cytoplasmic + 45 tRNA(Thr), cytoplasmic + 55 tRNA(Asp), cytoplasmic + 50 s_1583 + 67 s_1591 + KLMA 60008 peptide  (cytoplasm)

17055. r_KLMA_60025_peptide_translation
   325 ATP + 650 H2O + 325 GTP + 7 Val-tRNA(Val) + 7 Ile-tRNA(Ile) + 19 Leu-tRNA(Leu) + 5 Met-tRNA(Met) + 3 His-tRNA(His) + 3 Tyr-tRNA(Tyr) + 9 Ala-tRNA(Ala) + 6 Asn-tRNA(Asn) + 13 Gln-tRNA(Gln) + 12 Gly-tRNA(Gly) + 21 Lys-tRNA(Lys) + Phe-tRNA(Phe) + 5 Pro-tRNA(Pro) + 15 Ser-tRNA(Ser) + 9 Thr-tRNA(Thr) + 5 Asp-tRNA(Asp) + 11 s_0428 + 11 s_0748 => 650 H+ + 325 ADP + 650 phosphate + 325 GDP + 7 tRNA(Val), cytoplasmic + 7 tRNA(Ile), cytoplasmic + 19 tRNA(Leu), cytoplasmic + 5 tRNA(Met), cytoplasmic + 3 tRNA(His), cytoplasmic + 3 tRNA(Tyr), cytoplasmic + 9 tRNA(Ala), cytoplasmic + 6 tRNA(Asn), cytoplasmic + 13 tRNA(Gln), cytoplasmic + 12 tRNA(Gly), cytoplasmic + 21 tRNA(Lys), cytoplasmic + tRNA(Phe), cytoplasmic + 5 tRNA(Pro), cytoplasmic + 15 tRNA(Ser), cytoplasmic + 9 tRNA(Thr), cytoplasmic + 5 tRNA(Asp), cytoplasmic + 11 s_1583 + 11 s_1591 + KLMA 60025 peptide  (cytoplasm)

17056. r_KLMA_60062_peptide_translation
   369 ATP + 738 H2O + 369 GTP + 14 Val-tRNA(Val) + 9 Ile-tRNA(Ile) + 20 Leu-tRNA(Leu) + 2 Trp-tRNA(Trp) + 6 Met-tRNA(Met) + 2 Cys-tRNA(Cys) + 9 His-tRNA(His) + 9 Tyr-tRNA(Tyr) + 8 Ala-tRNA(Ala) + 6 Asn-tRNA(Asn) + 10 Gln-tRNA(Gln) + 5 Gly-tRNA(Gly) + 18 Lys-tRNA(Lys) + 5 Phe-tRNA(Phe) + 5 Pro-tRNA(Pro) + 8 Ser-tRNA(Ser) + 11 Thr-tRNA(Thr) + 14 Asp-tRNA(Asp) + 15 s_0428 + 8 s_0748 => 738 H+ + 369 ADP + 738 phosphate + 369 GDP + 14 tRNA(Val), cytoplasmic + 9 tRNA(Ile), cytoplasmic + 20 tRNA(Leu), cytoplasmic + 2 tRNA(Trp), cytoplasmic + 6 tRNA(Met), cytoplasmic + 2 tRNA(Cys), cytoplasmic + 9 tRNA(His), cytoplasmic + 9 tRNA(Tyr), cytoplasmic + 8 tRNA(Ala), cytoplasmic + 6 tRNA(Asn), cytoplasmic + 10 tRNA(Gln), cytoplasmic + 5 tRNA(Gly), cytoplasmic + 18 tRNA(Lys), cytoplasmic + 5 tRNA(Phe), cytoplasmic + 5 tRNA(Pro), cytoplasmic + 8 tRNA(Ser), cytoplasmic + 11 tRNA(Thr), cytoplasmic + 14 tRNA(Asp), cytoplasmic + 15 s_1583 + 8 s_1591 + KLMA 60062 peptide  (cytoplasm)

17057. r_KLMA_60069_peptide_translation
   511 ATP + 1022 H2O + 511 GTP + 20 Val-tRNA(Val) + 17 Ile-tRNA(Ile) + 18 Leu-tRNA(Leu) + 5 Trp-tRNA(Trp) + 3 Met-tRNA(Met) + Cys-tRNA(Cys) + 4 His-tRNA(His) + 10 Tyr-tRNA(Tyr) + 32 Ala-tRNA(Ala) + 10 Asn-tRNA(Asn) + 12 Gln-tRNA(Gln) + 12 Gly-tRNA(Gly) + 8 Lys-tRNA(Lys) + 5 Phe-tRNA(Phe) + 16 Pro-tRNA(Pro) + 14 Ser-tRNA(Ser) + 15 Thr-tRNA(Thr) + 12 Asp-tRNA(Asp) + 15 s_0428 + 26 s_0748 => 1022 H+ + 511 ADP + 1022 phosphate + 511 GDP + 20 tRNA(Val), cytoplasmic + 17 tRNA(Ile), cytoplasmic + 18 tRNA(Leu), cytoplasmic + 5 tRNA(Trp), cytoplasmic + 3 tRNA(Met), cytoplasmic + tRNA(Cys), cytoplasmic + 4 tRNA(His), cytoplasmic + 10 tRNA(Tyr), cytoplasmic + 32 tRNA(Ala), cytoplasmic + 10 tRNA(Asn), cytoplasmic + 12 tRNA(Gln), cytoplasmic + 12 tRNA(Gly), cytoplasmic + 8 tRNA(Lys), cytoplasmic + 5 tRNA(Phe), cytoplasmic + 16 tRNA(Pro), cytoplasmic + 14 tRNA(Ser), cytoplasmic + 15 tRNA(Thr), cytoplasmic + 12 tRNA(Asp), cytoplasmic + 15 s_1583 + 26 s_1591 + KLMA 60069 peptide  (cytoplasm)

17058. r_KLMA_60122_peptide_translation
   4995 ATP + 9990 H2O + 4995 GTP + 150 Val-tRNA(Val) + 175 Ile-tRNA(Ile) + 323 Leu-tRNA(Leu) + 19 Trp-tRNA(Trp) + 51 Met-tRNA(Met) + 27 Cys-tRNA(Cys) + 47 His-tRNA(His) + 96 Tyr-tRNA(Tyr) + 126 Ala-tRNA(Ala) + 136 Asn-tRNA(Asn) + 96 Gln-tRNA(Gln) + 74 Gly-tRNA(Gly) + 174 Lys-tRNA(Lys) + 124 Phe-tRNA(Phe) + 76 Pro-tRNA(Pro) + 229 Ser-tRNA(Ser) + 126 Thr-tRNA(Thr) + 148 Asp-tRNA(Asp) + 125 s_0428 + 175 s_0748 => 9990 H+ + 4995 ADP + 9990 phosphate + 4995 GDP + 150 tRNA(Val), cytoplasmic + 175 tRNA(Ile), cytoplasmic + 323 tRNA(Leu), cytoplasmic + 19 tRNA(Trp), cytoplasmic + 51 tRNA(Met), cytoplasmic + 27 tRNA(Cys), cytoplasmic + 47 tRNA(His), cytoplasmic + 96 tRNA(Tyr), cytoplasmic + 126 tRNA(Ala), cytoplasmic + 136 tRNA(Asn), cytoplasmic + 96 tRNA(Gln), cytoplasmic + 74 tRNA(Gly), cytoplasmic + 174 tRNA(Lys), cytoplasmic + 124 tRNA(Phe), cytoplasmic + 76 tRNA(Pro), cytoplasmic + 229 tRNA(Ser), cytoplasmic + 126 tRNA(Thr), cytoplasmic + 148 tRNA(Asp), cytoplasmic + 125 s_1583 + 175 s_1591 + KLMA 60122 peptide  (cytoplasm)

17059. r_KLMA_60136_peptide_translation
   587 ATP + 1174 H2O + 587 GTP + 13 Val-tRNA(Val) + 18 Ile-tRNA(Ile) + 28 Leu-tRNA(Leu) + 2 Trp-tRNA(Trp) + 8 Met-tRNA(Met) + 2 Cys-tRNA(Cys) + 9 His-tRNA(His) + 10 Tyr-tRNA(Tyr) + 15 Ala-tRNA(Ala) + 19 Asn-tRNA(Asn) + 12 Gln-tRNA(Gln) + 13 Gly-tRNA(Gly) + 27 Lys-tRNA(Lys) + 14 Phe-tRNA(Phe) + 15 Pro-tRNA(Pro) + 19 Ser-tRNA(Ser) + 13 Thr-tRNA(Thr) + 15 Asp-tRNA(Asp) + 19 s_0428 + 22 s_0748 => 1174 H+ + 587 ADP + 1174 phosphate + 587 GDP + 13 tRNA(Val), cytoplasmic + 18 tRNA(Ile), cytoplasmic + 28 tRNA(Leu), cytoplasmic + 2 tRNA(Trp), cytoplasmic + 8 tRNA(Met), cytoplasmic + 2 tRNA(Cys), cytoplasmic + 9 tRNA(His), cytoplasmic + 10 tRNA(Tyr), cytoplasmic + 15 tRNA(Ala), cytoplasmic + 19 tRNA(Asn), cytoplasmic + 12 tRNA(Gln), cytoplasmic + 13 tRNA(Gly), cytoplasmic + 27 tRNA(Lys), cytoplasmic + 14 tRNA(Phe), cytoplasmic + 15 tRNA(Pro), cytoplasmic + 19 tRNA(Ser), cytoplasmic + 13 tRNA(Thr), cytoplasmic + 15 tRNA(Asp), cytoplasmic + 19 s_1583 + 22 s_1591 + KLMA 60136 peptide  (cytoplasm)

17060. r_KLMA_60146_peptide_translation
   715 ATP + 1430 H2O + 715 GTP + 19 Val-tRNA(Val) + 26 Ile-tRNA(Ile) + 24 Leu-tRNA(Leu) + 4 Trp-tRNA(Trp) + 12 Met-tRNA(Met) + 9 Cys-tRNA(Cys) + 12 His-tRNA(His) + 14 Tyr-tRNA(Tyr) + 22 Ala-tRNA(Ala) + 15 Asn-tRNA(Asn) + 16 Gln-tRNA(Gln) + 17 Gly-tRNA(Gly) + 33 Lys-tRNA(Lys) + 16 Phe-tRNA(Phe) + 17 Pro-tRNA(Pro) + 24 Ser-tRNA(Ser) + 13 Thr-tRNA(Thr) + 16 Asp-tRNA(Asp) + 17 s_0428 + 31 s_0748 => 1430 H+ + 715 ADP + 1430 phosphate + 715 GDP + 19 tRNA(Val), cytoplasmic + 26 tRNA(Ile), cytoplasmic + 24 tRNA(Leu), cytoplasmic + 4 tRNA(Trp), cytoplasmic + 12 tRNA(Met), cytoplasmic + 9 tRNA(Cys), cytoplasmic + 12 tRNA(His), cytoplasmic + 14 tRNA(Tyr), cytoplasmic + 22 tRNA(Ala), cytoplasmic + 15 tRNA(Asn), cytoplasmic + 16 tRNA(Gln), cytoplasmic + 17 tRNA(Gly), cytoplasmic + 33 tRNA(Lys), cytoplasmic + 16 tRNA(Phe), cytoplasmic + 17 tRNA(Pro), cytoplasmic + 24 tRNA(Ser), cytoplasmic + 13 tRNA(Thr), cytoplasmic + 16 tRNA(Asp), cytoplasmic + 17 s_1583 + 31 s_1591 + KLMA 60146 peptide  (cytoplasm)

17061. r_KLMA_60153_peptide_translation
   3379 ATP + 6758 H2O + 3379 GTP + 111 Val-tRNA(Val) + 131 Ile-tRNA(Ile) + 227 Leu-tRNA(Leu) + 25 Trp-tRNA(Trp) + 36 Met-tRNA(Met) + 21 Cys-tRNA(Cys) + 31 His-tRNA(His) + 61 Tyr-tRNA(Tyr) + 82 Ala-tRNA(Ala) + 121 Asn-tRNA(Asn) + 65 Gln-tRNA(Gln) + 45 Gly-tRNA(Gly) + 126 Lys-tRNA(Lys) + 84 Phe-tRNA(Phe) + 42 Pro-tRNA(Pro) + 153 Ser-tRNA(Ser) + 98 Thr-tRNA(Thr) + 86 Asp-tRNA(Asp) + 45 s_0428 + 99 s_0748 => 6758 H+ + 3379 ADP + 6758 phosphate + 3379 GDP + 111 tRNA(Val), cytoplasmic + 131 tRNA(Ile), cytoplasmic + 227 tRNA(Leu), cytoplasmic + 25 tRNA(Trp), cytoplasmic + 36 tRNA(Met), cytoplasmic + 21 tRNA(Cys), cytoplasmic + 31 tRNA(His), cytoplasmic + 61 tRNA(Tyr), cytoplasmic + 82 tRNA(Ala), cytoplasmic + 121 tRNA(Asn), cytoplasmic + 65 tRNA(Gln), cytoplasmic + 45 tRNA(Gly), cytoplasmic + 126 tRNA(Lys), cytoplasmic + 84 tRNA(Phe), cytoplasmic + 42 tRNA(Pro), cytoplasmic + 153 tRNA(Ser), cytoplasmic + 98 tRNA(Thr), cytoplasmic + 86 tRNA(Asp), cytoplasmic + 45 s_1583 + 99 s_1591 + KLMA 60153 peptide  (cytoplasm)

17062. r_KLMA_60172_peptide_translation
   881 ATP + 1762 H2O + 881 GTP + 22 Val-tRNA(Val) + 12 Ile-tRNA(Ile) + 31 Leu-tRNA(Leu) + 3 Trp-tRNA(Trp) + 7 Met-tRNA(Met) + 4 His-tRNA(His) + 3 Tyr-tRNA(Tyr) + 35 Ala-tRNA(Ala) + 10 Asn-tRNA(Asn) + 23 Gln-tRNA(Gln) + 21 Gly-tRNA(Gly) + 77 Lys-tRNA(Lys) + 6 Phe-tRNA(Phe) + 12 Pro-tRNA(Pro) + 42 Ser-tRNA(Ser) + 10 Thr-tRNA(Thr) + 29 Asp-tRNA(Asp) + 28 s_0428 + 65 s_0748 => 1762 H+ + 881 ADP + 1762 phosphate + 881 GDP + 22 tRNA(Val), cytoplasmic + 12 tRNA(Ile), cytoplasmic + 31 tRNA(Leu), cytoplasmic + 3 tRNA(Trp), cytoplasmic + 7 tRNA(Met), cytoplasmic + 4 tRNA(His), cytoplasmic + 3 tRNA(Tyr), cytoplasmic + 35 tRNA(Ala), cytoplasmic + 10 tRNA(Asn), cytoplasmic + 23 tRNA(Gln), cytoplasmic + 21 tRNA(Gly), cytoplasmic + 77 tRNA(Lys), cytoplasmic + 6 tRNA(Phe), cytoplasmic + 12 tRNA(Pro), cytoplasmic + 42 tRNA(Ser), cytoplasmic + 10 tRNA(Thr), cytoplasmic + 29 tRNA(Asp), cytoplasmic + 28 s_1583 + 65 s_1591 + KLMA 60172 peptide  (cytoplasm)

17063. r_KLMA_60179_peptide_translation
   1475 ATP + 2950 H2O + 1475 GTP + 71 Val-tRNA(Val) + 32 Ile-tRNA(Ile) + 78 Leu-tRNA(Leu) + 5 Trp-tRNA(Trp) + 14 Met-tRNA(Met) + 11 Cys-tRNA(Cys) + 10 His-tRNA(His) + 18 Tyr-tRNA(Tyr) + 63 Ala-tRNA(Ala) + 17 Asn-tRNA(Asn) + 31 Gln-tRNA(Gln) + 52 Gly-tRNA(Gly) + 46 Lys-tRNA(Lys) + 24 Phe-tRNA(Phe) + 28 Pro-tRNA(Pro) + 48 Ser-tRNA(Ser) + 36 Thr-tRNA(Thr) + 39 Asp-tRNA(Asp) + 60 s_0428 + 54 s_0748 => 2950 H+ + 1475 ADP + 2950 phosphate + 1475 GDP + 71 tRNA(Val), cytoplasmic + 32 tRNA(Ile), cytoplasmic + 78 tRNA(Leu), cytoplasmic + 5 tRNA(Trp), cytoplasmic + 14 tRNA(Met), cytoplasmic + 11 tRNA(Cys), cytoplasmic + 10 tRNA(His), cytoplasmic + 18 tRNA(Tyr), cytoplasmic + 63 tRNA(Ala), cytoplasmic + 17 tRNA(Asn), cytoplasmic + 31 tRNA(Gln), cytoplasmic + 52 tRNA(Gly), cytoplasmic + 46 tRNA(Lys), cytoplasmic + 24 tRNA(Phe), cytoplasmic + 28 tRNA(Pro), cytoplasmic + 48 tRNA(Ser), cytoplasmic + 36 tRNA(Thr), cytoplasmic + 39 tRNA(Asp), cytoplasmic + 60 s_1583 + 54 s_1591 + KLMA 60179 peptide  (cytoplasm)

17064. r_KLMA_60197_peptide_translation
   657 ATP + 1314 H2O + 657 GTP + 15 Val-tRNA(Val) + 20 Ile-tRNA(Ile) + 35 Leu-tRNA(Leu) + 8 Trp-tRNA(Trp) + 6 Met-tRNA(Met) + 6 Cys-tRNA(Cys) + 16 His-tRNA(His) + 10 Tyr-tRNA(Tyr) + 17 Ala-tRNA(Ala) + 9 Asn-tRNA(Asn) + 18 Gln-tRNA(Gln) + 10 Gly-tRNA(Gly) + 35 Lys-tRNA(Lys) + 14 Phe-tRNA(Phe) + 11 Pro-tRNA(Pro) + 15 Ser-tRNA(Ser) + 14 Thr-tRNA(Thr) + 27 Asp-tRNA(Asp) + 15 s_0428 + 27 s_0748 => 1314 H+ + 657 ADP + 1314 phosphate + 657 GDP + 15 tRNA(Val), cytoplasmic + 20 tRNA(Ile), cytoplasmic + 35 tRNA(Leu), cytoplasmic + 8 tRNA(Trp), cytoplasmic + 6 tRNA(Met), cytoplasmic + 6 tRNA(Cys), cytoplasmic + 16 tRNA(His), cytoplasmic + 10 tRNA(Tyr), cytoplasmic + 17 tRNA(Ala), cytoplasmic + 9 tRNA(Asn), cytoplasmic + 18 tRNA(Gln), cytoplasmic + 10 tRNA(Gly), cytoplasmic + 35 tRNA(Lys), cytoplasmic + 14 tRNA(Phe), cytoplasmic + 11 tRNA(Pro), cytoplasmic + 15 tRNA(Ser), cytoplasmic + 14 tRNA(Thr), cytoplasmic + 27 tRNA(Asp), cytoplasmic + 15 s_1583 + 27 s_1591 + KLMA 60197 peptide  (cytoplasm)